Metabolic pathways - Natronosporangium hydrolyticum (part 7 of 8)
KEGG pathway nhy01100
Organism: Natronosporangium hydrolyticum (Prokaryotes > Bacteria > Actinomycetota > Natronosporangium)
The steps and any description are KEGG's general ones. This genome's genes are matched to them by orthology.
Only part of this genome's gene assignments is listed here.

## Further reactions
  Triacylated phosphatidyl-myo-inositol monomannoside <=> Triacylated phosphatidyl-myo-inositol dimannoside. GDP-D-mannose + Triacylated phosphatidyl-myo-inositol monomannoside <=> GDP + Triacylated phosphatidyl-myo-inositol dimannoside (R12041, EC 2.4.1.346). Catalysed by phosphatidyl-myo-inositol dimannoside synthase: JQS43_07900.
  Phosphatidyl-myo-inositol monomannoside <=> Phosphatidyl-myo-inositol dimannoside. GDP-D-mannose + Phosphatidyl-myo-inositol monomannoside <=> GDP + Phosphatidyl-myo-inositol dimannoside (R12040, EC 2.4.1.346). Catalysed by phosphatidyl-myo-inositol dimannoside synthase: JQS43_07900.
  Phosphatidyl-myo-inositol dimannoside <=> Triacylated phosphatidyl-myo-inositol dimannoside. Acyl-CoA + Phosphatidyl-myo-inositol dimannoside <=> CoA + Triacylated phosphatidyl-myo-inositol dimannoside (R12042, EC 2.3.1.265). Catalysed by phosphatidylinositol dimannoside acyltransferase: JQS43_11960.
  Menaquinone <=> Menaquinol. Menaquinone + H+ + NADH <=> Menaquinol + NAD+ (R02964, EC 1.6.5.2). Catalysed by NAD(P)H dehydrogenase (quinone): JQS43_08595, wrbA (JQS43_10545); NAD(P)H dehydrogenase (quinone): JQS43_01685, JQS43_14365.
  4-Hydroxybenzoate <=> 4-Hydroxybenzaldehyde. 4-Hydroxybenzaldehyde + NAD+ + H2O <=> 4-Hydroxybenzoate + NADH + H+ (R01293, EC 1.2.1.28). Catalysed by benzaldehyde dehydrogenase (NAD): JQS43_14650.
  4-Hydroxybenzoate <=> 3,4-Dihydroxybenzoate. 4-Hydroxybenzoate + Oxygen + NADPH + H+ <=> 3,4-Dihydroxybenzoate + NADP+ + H2O (R01298, EC 1.14.13.2). Catalysed by p-hydroxybenzoate 3-monooxygenase: JQS43_14645.
  2-Polyprenyl-6-methoxy-1,4-benzoquinone <=> 2-Polyprenyl-3-methyl-6-methoxy-1,4-benzoquinone. 2-Polyprenyl-6-methoxy-1,4-benzoquinone + S-Adenosyl-L-methionine <=> 2-Polyprenyl-3-methyl-6-methoxy-1,4-benzoquinone + S-Adenosyl-L-homocysteine (R08774). Catalysed by demethylmenaquinone methyltransferase / 2-methoxy-6-polyprenyl-1,4-benzoquinol methylase: JQS43_23105.
  Links Ubiquinol and Ubiquinone. 2 Ubiquinol + Oxygen + 4 H+ <=> 2 Ubiquinone + 2 H2O + 4 H+ (R11325, EC 7.1.1.7). Catalysed by cytochrome bd ubiquinol oxidase subunit I: JQS43_06990; cytochrome bd ubiquinol oxidase subunit II: cydB (JQS43_06995).
  meso-2,6-Diaminoheptanedioate <=> UDP-N-acetylmuramoyl-L-alanyl-gamma-D-glutamyl-meso-2,6-diaminopimelate. ATP + UDP-N-acetylmuramoyl-L-alanyl-D-glutamate + meso-2,6-Diaminoheptanedioate <=> ADP + Orthophosphate + UDP-N-acetylmuramoyl-L-alanyl-gamma-D-glutamyl-meso-2,6-diaminopimelate (R02788, EC 6.3.2.13). Catalysed by UDP-N-acetylmuramoyl-L-alanyl-D-glutamate--2,6-diaminopimelate ligase: JQS43_08695.
  UDP-N-acetylmuramoyl-L-alanyl-gamma-D-glutamyl-meso-2,6-diaminopimelate <=> UDP-N-acetylmuramoyl-L-alanyl-D-glutamyl-6-carboxy-L-lysyl-D-alanyl-D-alanine. ATP + UDP-N-acetylmuramoyl-L-alanyl-gamma-D-glutamyl-meso-2,6-diaminopimelate + D-Alanyl-D-alanine <=> ADP + Orthophosphate + UDP-N-acetylmuramoyl-L-alanyl-D-glutamyl-6-carboxy-L-lysyl-D-alanyl-D-alanine (R04617, EC 6.3.2.10). Catalysed by UDP-N-acetylmuramoyl-tripeptide--D-alanyl-D-alanine ligase: JQS43_08700.
  UDP-N-acetylmuramoyl-L-alanyl-D-glutamyl-6-carboxy-L-lysyl-D-alanyl-D-alanine <=> Undecaprenyl-diphospho-N-acetylmuramoyl-L-alanyl-D-glutamyl-meso-2,6-diaminopimeloyl-D-alanyl-D-alanine. UDP-N-acetylmuramoyl-L-alanyl-D-glutamyl-6-carboxy-L-lysyl-D-alanyl-D-alanine + di-trans,poly-cis-Undecaprenyl phosphate <=> UMP + Undecaprenyl-diphospho-N-acetylmuramoyl-L-alanyl-D-glutamyl-meso-2,6-diaminopimeloyl-D-alanyl-D-alanine (R05630, EC 2.7.8.13). Catalysed by phospho-N-acetylmuramoyl-pentapeptide-transferase: JQS43_08705.
  Undecaprenyl-diphospho-N-acetylmuramoyl-L-alanyl-D-glutamyl-meso-2,6-diaminopimeloyl-D-alanyl-D-alanine <=> Undecaprenyl-diphospho-N-acetylmuramoyl-(N-acetylglucosamine)-L-alanyl-D-glutamyl-meso-2,6-diaminopimeloyl-D-alanyl-D-alanine. Undecaprenyl-diphospho-N-acetylmuramoyl-L-alanyl-D-glutamyl-meso-2,6-diaminopimeloyl-D-alanyl-D-alanine + UDP-N-acetyl-alpha-D-glucosamine <=> Undecaprenyl-diphospho-N-acetylmuramoyl-(N-acetylglucosamine)-L-alanyl-D-glutamyl-meso-2,6-diaminopimeloyl-D-alanyl-D-alanine + UDP (R05032, EC 2.4.1.227). Catalysed by UDP-N-acetylglucosamine--N-acetylmuramyl-(pentapeptide) pyrophosphoryl-undecaprenol N-acetylglucosamine transferase: murG (JQS43_08720).
  Sucrose <=> D-Glucose + D-Fructose. Sucrose + H2O <=> D-Fructose + D-Glucose (R00801, EC 3.2.1.20, 3.2.1.26). Catalysed by alpha-glucosidase: JQS43_03635, JQS43_03665; beta-fructofuranosidase: JQS43_16010.
  alpha,alpha-Trehalose <=> D-Glucose. alpha,alpha-Trehalose + Orthophosphate <=> D-Glucose + beta-D-Glucose 1-phosphate (R02727, EC 2.4.1.64). Catalysed by alpha,alpha-trehalose phosphorylase: JQS43_03785.
  UDP-glucose <=> alpha,alpha'-Trehalose 6-phosphate. UDP-glucose + alpha-D-Glucose 6-phosphate <=> UDP + alpha,alpha'-Trehalose 6-phosphate (R02737, EC 2.4.1.15). Catalysed by trehalose 6-phosphate synthase: JQS43_19170.
  alpha,alpha'-Trehalose 6-phosphate <=> alpha,alpha-Trehalose. alpha,alpha'-Trehalose 6-phosphate + H2O <=> alpha,alpha-Trehalose + Orthophosphate (R02778, EC 3.1.3.12). Catalysed by trehalose 6-phosphate phosphatase: JQS43_11235.
  Cellulose <=> Cellobiose. Cellulose + H2O <=> Cellulose + Cellobiose (R02886, EC 3.2.1.91). Catalysed by cellulose 1,4-beta-cellobiosidase: JQS43_02255, JQS43_18535.
  Cellobiose <=> D-Glucose. Cellobiose + H2O <=> 2 D-Glucose (R00306, EC 3.2.1.21). Catalysed by beta-glucosidase: JQS43_09015, JQS43_14380, JQS43_14445; beta-glucosidase: JQS43_03000, JQS43_14450, JQS43_23980.
  Cellobiose <=> D-Glucose 1-phosphate. Cellobiose + Orthophosphate <=> D-Glucose 1-phosphate + D-Glucose (R00952, EC 2.4.1.20). Catalysed by cellobiose phosphorylase: JQS43_09925.
  Cellulose <=> Cellodextrin. Cellulose + H2O <=> Cellulose + Cellodextrin (R11307, EC 3.2.1.4). Catalysed by endoglucanase: JQS43_10115, JQS43_10870, JQS43_20555, JQS43_24725.
  Cellodextrin <=> Cellobiose. Cellodextrin + (n-2) H2O <=> (n-2) D-Glucose + Cellobiose (R02887, EC 3.2.1.21). Catalysed by beta-glucosidase: JQS43_09015, JQS43_14380, JQS43_14445; beta-glucosidase: JQS43_03000, JQS43_14450, JQS43_23980.
  Cellodextrin <=> Cellobiose (R11308, EC 3.2.1.4, 3.2.1.91). Catalysed by endoglucanase: JQS43_10115, JQS43_10870, JQS43_20555, JQS43_24725; cellulose 1,4-beta-cellobiosidase: JQS43_02255, JQS43_18535.
  beta-D-Glucoside <=> D-Glucose. beta-D-Glucoside + H2O <=> D-Glucose + ROH (R03527, EC 3.2.1.21). Catalysed by beta-glucosidase: JQS43_09015, JQS43_14380, JQS43_14445; beta-glucosidase: JQS43_03000, JQS43_14450, JQS43_23980.
  D-Glucuronolactone <=> D-Glucarate. D-Glucuronolactone + NAD+ + 2 H2O <=> D-Glucarate + NADH + H+ (R02957, EC 1.2.1.3). Catalysed by aldehyde dehydrogenase (NAD+): JQS43_03760, JQS43_06000, JQS43_15460.
  L-Xylulose <=> L-Xylulose 1-phosphate. ATP + L-Xylulose <=> ADP + L-Xylulose 1-phosphate (R01902, EC 2.7.1.5). Catalysed by rhamnulokinase: JQS43_17420.
  O-Succinyl-L-homoserine <=> 2-Oxobutanoate. O-Succinyl-L-homoserine + H2O <=> 2-Oxobutanoate + Succinate + Ammonia (R00999, EC 2.5.1.48). Catalysed by cystathionine gamma-synthase: JQS43_20785.
  O-Succinyl-L-homoserine <=> L-Homocysteine. O-Succinyl-L-homoserine + Hydrogen sulfide <=> L-Homocysteine + Succinate (R01288, EC 2.5.1.48). Catalysed by cystathionine gamma-synthase: JQS43_20785.
  Indole-3-acetaldehyde <=> Indole-3-acetate. Indole-3-acetaldehyde + NAD+ + H2O <=> Indole-3-acetate + NADH + H+ (R02678, EC 1.2.1.3). Catalysed by aldehyde dehydrogenase (NAD+): JQS43_03760, JQS43_06000, JQS43_15460.
  (Indol-3-yl)acetamide <=> Indole-3-acetate. (Indol-3-yl)acetamide + H2O <=> Indole-3-acetate + Ammonia (R03096, EC 3.5.1.4). Catalysed by amidase: JQS43_06640, JQS43_20780.
  L-Formylkynurenine <=> Formylanthranilate. L-Formylkynurenine + H2O <=> Formylanthranilate + L-Alanine (R03936, EC 3.7.1.3). Catalysed by kynureninase: kynU.
  Formylanthranilate <=> Anthranilate. Formylanthranilate + H2O <=> Formate + Anthranilate (R00988, EC 3.5.1.9). Catalysed by arylformamidase: JQS43_06065.
  Anthranilate <=> L-Kynurenine. L-Kynurenine + H2O <=> Anthranilate + L-Alanine (R00987, EC 3.7.1.3). Catalysed by kynureninase: kynU.
  3-Hydroxyanthranilate <=> Cinnavalininate. 2 3-Hydroxyanthranilate + 4 Oxygen <=> Cinnavalininate + 2 Superoxide + 2 Hydrogen peroxide + 2 H+ (R02670, EC 1.11.1.21, 1.11.1.6). Catalysed by catalase: JQS43_15205; catalase-peroxidase: katG.
  Nicotinate D-ribonucleotide <=> Nicotinate. Nicotinate D-ribonucleotide + Diphosphate + ADP + Orthophosphate <=> Nicotinate + 5-Phospho-alpha-D-ribose 1-diphosphate + ATP + H2O + H+ (R01724, EC 6.3.4.21). Catalysed by nicotinate phosphoribosyltransferase: JQS43_04150.
  Nicotinate <=> Nicotinamide. Nicotinamide + H2O <=> Nicotinate + Ammonia (R01268, EC 3.5.1.19). Catalysed by nicotinamidase/pyrazinamidase: JQS43_04145.
  Nicotinate D-ribonucleotide <=> Deamino-NAD+. Deamino-NAD+ + H2O <=> AMP + Nicotinate D-ribonucleotide (R03004, EC 3.6.1.22). Catalysed by NAD+ diphosphatase: nudC (JQS43_04745).
  Nicotinate D-ribonucleotide <=> Nicotinate D-ribonucleoside. Nicotinate D-ribonucleotide + H2O <=> Nicotinate D-ribonucleoside + Orthophosphate (R03346, EC 3.1.3.5). Catalysed by 5'-nucleotidase: JQS43_15740; 5'/3'-nucleotidase: JQS43_13055.
  Nicotinate D-ribonucleoside <=> Nicotinate. Nicotinate D-ribonucleoside + Orthophosphate <=> Nicotinate + alpha-D-Ribose 1-phosphate + H+ (R02295, EC 2.4.2.1). Catalysed by purine-nucleoside phosphorylase: deoD.
  NAD+ <=> NADP+. ATP + NAD+ <=> ADP + NADP+ (R00104, EC 2.7.1.23). Catalysed by NAD+ kinase: JQS43_12735.
  NAD+ <=> Nicotinamide. NAD+ + Histone N6-acetyl-L-lysine + H2O <=> Nicotinamide + Histone-L-lysine + O-Acetyl-ADP-ribose + H+ (R10633, EC 2.3.1.286). Catalysed by NAD-dependent protein deacetylase/lipoamidase: JQS43_12000.
  NAD+ <=> Nicotinamide. NAD+ + Protein N6-acetyl-L-lysine + H2O <=> Nicotinamide + Protein lysine + O-Acetyl-ADP-ribose + H+ (R10634, EC 2.3.1.286). Catalysed by NAD-dependent protein deacetylase/lipoamidase: JQS43_12000.
  dGDP <=> dGTP. dGTP + Pyruvate <=> dGDP + Phosphoenolpyruvate (R01858, EC 2.7.1.40). Catalysed by pyruvate kinase: pyk.
  dGDP <=> dGMP. ATP + dGMP <=> ADP + dGDP (R02090, EC 2.7.4.8). Catalysed by guanylate kinase: JQS43_12300.
  dCDP <=> dCMP. ATP + dCMP <=> ADP + dCDP (R01665, EC 2.7.4.25). Catalysed by CMP/dCMP kinase: JQS43_12285, JQS43_12815.
  Links Enzyme N6-(lipoyl)lysine + 4-Methyl-2-oxopentanoate and [Dihydrolipoyllysine-residue (2-methylpropanoyl)transferase] S-(3-methylbutanoyl)dihydrolipoyllysine. 4-Methyl-2-oxopentanoate + Enzyme N6-(lipoyl)lysine <=> [Dihydrolipoyllysine-residue (2-methylpropanoyl)transferase] S-(3-methylbutanoyl)dihydrolipoyllysine + CO2 (R01702, EC 1.2.4.4). Catalysed by 2-oxoisovalerate dehydrogenase E1 component subunit alpha: pdhA; 2-oxoisovalerate dehydrogenase E1 component subunit beta: JQS43_25300.
  1,4-beta-D-Mannan <=> D-Mannose. 1,4-beta-D-Mannan + (n-1) H2O <=> n D-Mannose (R01332, EC 3.2.1.78). Catalysed by mannan endo-1,4-beta-mannosidase: JQS43_18935.
  GDP-mannose <=> 2-(alpha-D-Mannosyl)-3-phosphoglycerate. GDP-mannose + 3-Phospho-D-glycerate <=> GDP + 2-(alpha-D-Mannosyl)-3-phosphoglycerate (R05768, EC 2.4.1.217). Catalysed by mannosyl-3-phosphoglycerate synthase: JQS43_18785.
  L-Alanine <=> Pyruvate. L-Alanine + NAD+ + H2O <=> Pyruvate + Ammonia + NADH + H+ (R00396, EC 1.4.1.1). Catalysed by alanine dehydrogenase: ald (JQS43_12785).
  L-Alanine <=> D-Alanine (R00401, EC 5.1.1.1). Catalysed by alanine racemase: JQS43_04240.
  Formate <=> CO2. Formate + NAD+ <=> H+ + CO2 + NADH (R00519, EC 1.17.1.9). Catalysed by formate dehydrogenase major subunit: JQS43_13720; formate dehydrogenase iron-sulfur subunit: JQS43_13715.
  L-Citrulline <=> L-Arginine. L-Arginine + H2O <=> L-Citrulline + Ammonia (R00552, EC 3.5.3.6). Catalysed by arginine deiminase: JQS43_00750.
  4-Guanidinobutanamide <=> 4-Guanidinobutanoate. 4-Guanidinobutanamide + H2O <=> 4-Guanidinobutanoate + Ammonia (R03180, EC 3.5.1.4). Catalysed by amidase: JQS43_06640, JQS43_20780.
  D-Arginine <=> 5-Guanidino-2-oxopentanoate. D-Arginine + H2O + Oxygen <=> 5-Guanidino-2-oxopentanoate + Ammonia + Hydrogen peroxide (R02923, EC 1.4.3.3). Catalysed by D-amino-acid oxidase: JQS43_10680.
  Indole <=> L-Tryptophan. L-Serine + Indole <=> L-Tryptophan + H2O (R00674, EC 4.2.1.20). Catalysed by tryptophan synthase alpha chain: JQS43_08915, trpA; tryptophan synthase beta chain: trpB.
  Pyridoxal phosphate <=> Pyridoxamine phosphate. Pyridoxamine phosphate + H2O + Oxygen <=> Pyridoxal phosphate + Ammonia + Hydrogen peroxide (R00277, EC 1.4.3.5). Catalysed by pyridoxamine 5'-phosphate oxidase: pdxH.
  D-Gluconic acid <=> D-Glucono-1,5-lactone. D-Glucono-1,5-lactone + H2O <=> D-Gluconic acid (R01519, EC 3.1.1.17). Catalysed by gluconolactonase: JQS43_03085.
  2-Dehydro-3-deoxy-D-gluconate <=> (4S)-4,6-Dihydroxy-2,5-dioxohexanoate. 2-Dehydro-3-deoxy-D-gluconate + NAD+ <=> (4S)-4,6-Dihydroxy-2,5-dioxohexanoate + NADH + H+ (R01542, EC 1.1.1.127). Catalysed by 2-dehydro-3-deoxy-D-gluconate 5-dehydrogenase: JQS43_14805.
  O-Phospho-L-serine <=> L-Cysteine. O-Phospho-L-serine + Hydrogen sulfide <=> L-Cysteine + Orthophosphate (R07274, EC 2.5.1.47). Catalysed by cysteine synthase: JQS43_00605.
  O-Phospho-L-serine <=> S-Sulfo-L-cysteine. O-Phospho-L-serine + Thiosulfate <=> S-Sulfo-L-cysteine + Orthophosphate (R12092, EC 2.8.5.1). Catalysed by S-sulfo-L-cysteine synthase (3-phospho-L-serine-dependent): JQS43_24645.
  Tryptamine <=> Indole-3-acetaldehyde. Tryptamine + H2O + Oxygen <=> Indole-3-acetaldehyde + Ammonia + Hydrogen peroxide (R02173, EC 1.4.3.4). Catalysed by monoamine oxidase: JQS43_15160, JQS43_21725.
  Thymine <=> Thymidine. Thymidine + Orthophosphate <=> Thymine + 2-Deoxy-D-ribose 1-phosphate (R01570, EC 2.4.2.4). Catalysed by thymidine phosphorylase: JQS43_03705.
  Thymidine <=> dTMP. ATP + Thymidine <=> ADP + dTMP (R01567, EC 2.7.1.21). Catalysed by thymidine kinase: JQS43_08020.
  dTTP <=> dTMP. dTTP + H2O <=> dTMP + Diphosphate (R11323, EC 3.6.1.-). Catalysed by nucleoside triphosphate pyrophosphatase: maf.
  Thymidine <=> dTMP. dTMP + H2O <=> Thymidine + Orthophosphate (R01569, EC 3.1.3.5). Catalysed by 5'-nucleotidase: JQS43_15740; 5'/3'-nucleotidase: JQS43_13055.
  7,8-Diaminononanoate <=> 8-Amino-7-(carboxyamino)nonanoate. 7,8-Diaminononanoate + CO2 <=> 8-Amino-7-(carboxyamino)nonanoate (R12933, EC 6.3.3.3). Catalysed by dethiobiotin synthetase: bioD.
  3-Oxopimeloyl-CoA <=> Glutaryl-CoA. 3-Oxopimeloyl-CoA + CoA <=> Glutaryl-CoA + Acetyl-CoA (R05586, EC 2.3.1.16). Catalysed by acetyl-CoA acyltransferase: JQS43_07560, JQS43_25610.
  Biotin <=> Biotinyl-5'-AMP. ATP + Biotin <=> Diphosphate + Biotinyl-5'-AMP (R01074, EC 6.3.4.15). Catalysed by BirA family transcriptional regulator, biotin operon repressor / biotin---[acetyl-CoA-carboxylase] ligase: JQS43_02595.
  Biotinyl-5'-AMP <=> Holo-[carboxylase]. Biotinyl-5'-AMP + Apo-[carboxylase] <=> AMP + Holo-[carboxylase] (R05145, EC 6.3.4.15). Catalysed by BirA family transcriptional regulator, biotin operon repressor / biotin---[acetyl-CoA-carboxylase] ligase: JQS43_02595.
  Urea <=> HCO3-. Urea + 2 H2O <=> HCO3- + 2 Ammonia (R13420, EC 3.5.1.5). Catalysed by urease subunit alpha: JQS43_16950; urease subunit beta: JQS43_16945; urease subunit gamma: JQS43_09695, JQS43_16940.
  HCO3- <=> CO2. HCO3- + H+ <=> CO2 + H2O (R10092, EC 4.2.1.1). Catalysed by carbonic anhydrase: JQS43_12990.
  alpha-Maltose 1-phosphate <=> Amylose. alpha-Maltose 1-phosphate + Amylose(n) <=> Orthophosphate + Amylose(n+2) (R09994, EC 2.4.99.16). Catalysed by starch synthase (maltosyl-transferring): JQS43_10195.
  Starch <=> Dextrin. Starch <=> Dextrin + Maltose (R02112, EC 3.2.1.1). Catalysed by alpha-amylase: JQS43_14760; maltose alpha-D-glucosyltransferase / alpha-amylase: treS (JQS43_10200).
  Maltodextrin <=> Maltose. Maltodextrin + H2O <=> Maltose (R11262, EC 3.2.1.1). Catalysed by alpha-amylase: JQS43_14760; maltose alpha-D-glucosyltransferase / alpha-amylase: treS.
  Maltose <=> D-Glucose. Maltose + H2O <=> 2 D-Glucose (R00028, EC 3.2.1.20). Catalysed by alpha-glucosidase: JQS43_03635, JQS43_03665.
  Maltose <=> alpha,alpha-Trehalose (R01557, EC 5.4.99.16). Catalysed by maltose alpha-D-glucosyltransferase / alpha-amylase: treS.
  Maltose <=> alpha-Maltose 1-phosphate. ATP + Maltose <=> ADP + alpha-Maltose 1-phosphate (R09945, EC 2.7.1.175). Catalysed by maltokinase: JQS43_10205.
  4a-Hydroxytetrahydrobiopterin <=> Dihydrobiopterin. 4a-Hydroxytetrahydrobiopterin <=> Dihydrobiopterin + H2O (R04734, EC 4.2.1.96). Catalysed by 4a-hydroxytetrahydrobiopterin dehydratase: JQS43_05215, JQS43_20295.
  Naringenin 7-O-beta-D-glucoside <=> Naringin. Naringin + H2O <=> Naringenin 7-O-beta-D-glucoside + beta-L-Rhamnose (R13064, EC 3.2.1.40). Catalysed by alpha-L-rhamnosidase: JQS43_14405.
  Naringenin <=> Naringenin 7-O-beta-D-glucoside. Naringenin 7-O-beta-D-glucoside + H2O <=> Naringenin + beta-D-Glucose (R13081, EC 3.2.1.21). Catalysed by beta-glucosidase: JQS43_09015, JQS43_14380, JQS43_14445; beta-glucosidase: JQS43_03000, JQS43_14450, JQS43_23980.
  Tyramine <=> 4-Hydroxyphenylacetaldehyde. Tyramine + H2O + Oxygen <=> 4-Hydroxyphenylacetaldehyde + Ammonia + Hydrogen peroxide (R02382, EC 1.4.3.21, 1.4.3.4). Catalysed by monoamine oxidase: JQS43_15160, JQS43_21725; primary-amine oxidase: JQS43_06015.
  L-2,4-Diaminobutanoate <=> 1,3-Diaminopropane. L-2,4-Diaminobutanoate <=> 1,3-Diaminopropane + CO2 (R07650, EC 4.1.1.86). Catalysed by L-2,4-diaminobutyrate decarboxylase: JQS43_14035.
  1,3-Diaminopropane <=> 3-Aminopropanal. 1,3-Diaminopropane + Oxygen + H2O <=> 3-Aminopropanal + Ammonia + Hydrogen peroxide (R03139, EC 1.4.3.21). Catalysed by primary-amine oxidase: JQS43_06015.
  (S)-4-Hydroxymandelonitrile <=> Dhurrin. Dhurrin + H2O <=> (S)-4-Hydroxymandelonitrile + beta-D-Glucose (R10035, EC 3.2.1.21). Catalysed by beta-glucosidase: JQS43_09015, JQS43_14380, JQS43_14445; beta-glucosidase: JQS43_03000, JQS43_14450, JQS43_23980.
  Reduced FMN <=> FMN. Reduced FMN + NADP+ <=> FMN + NADPH + H+ (R05706, EC 1.5.1.38). Catalysed by FMN reductase: JQS43_23505.
  Reduced FMN <=> Dimethylbenzimidazole. Reduced FMN + Oxygen <=> Dimethylbenzimidazole + D-Erythrose 4-phosphate + H2O (R09083, EC 1.13.11.79). Catalysed by 5,6-dimethylbenzimidazole synthase: bluB (JQS43_15980).
  Reduced FMN <=> Prenylated FMNH2. Dimethylallyl phosphate + Reduced FMN <=> Prenylated FMNH2 + Orthophosphate (R11225, EC 2.5.1.129). Catalysed by flavin prenyltransferase: JQS43_01220.
  L-Ribulose 5-phosphate <=> L-Ribulose. ATP + L-Ribulose <=> ADP + L-Ribulose 5-phosphate (R02439, EC 2.7.1.16). Catalysed by ribulokinase: JQS43_05590.
  Formaldehyde <=> Formate. Formaldehyde + NAD+ + H2O <=> Formate + NADH + H+ (R00604, EC 1.2.1.46). Catalysed by glutathione-independent formaldehyde dehydrogenase: fdhA (JQS43_09950).
  S-(Hydroxymethyl)glutathione <=> S-Formylglutathione. S-(Hydroxymethyl)glutathione + NAD+ <=> S-Formylglutathione + NADH + H+ (R06983, EC 1.1.1.284). Catalysed by S-(hydroxymethyl)glutathione dehydrogenase / alcohol dehydrogenase: JQS43_15455.
  dTDP-3-amino-2,3,6-trideoxy-4-keto-D-glucose <=> dTDP-3-amino-2,3,6-trideoxy-C-methyl-D-erythro-hexopyranos-4-ulose. dTDP-3-amino-2,3,6-trideoxy-4-keto-D-glucose + S-Adenosyl-L-methionine <=> dTDP-3-amino-2,3,6-trideoxy-C-methyl-D-erythro-hexopyranos-4-ulose + S-Adenosyl-L-homocysteine (R06627). Catalysed by methylation protein EvaC: JQS43_06850.
  Sarcosine <=> Betaine. 2 S-Adenosyl-L-methionine + Sarcosine <=> 2 S-Adenosyl-L-homocysteine + Betaine (R10061, EC 2.1.1.157). Catalysed by glycine/sarcosine/dimethylglycine N-methyltransferase: JQS43_05010.
  Dopamine <=> 3,4-Dihydroxyphenylacetaldehyde. Dopamine + H2O + Oxygen <=> 3,4-Dihydroxyphenylacetaldehyde + Ammonia + Hydrogen peroxide (R04300, EC 1.4.3.21, 1.4.3.4). Catalysed by monoamine oxidase: JQS43_15160, JQS43_21725; primary-amine oxidase: JQS43_06015.
  3-Methoxytyramine <=> 3-Methoxy-4-hydroxyphenylacetaldehyde. 3-Methoxytyramine + H2O + Oxygen <=> 3-Methoxy-4-hydroxyphenylacetaldehyde + Hydrogen peroxide + Ammonia (R04890, EC 1.4.3.4). Catalysed by monoamine oxidase: JQS43_15160, JQS43_21725.
  5-Oxoproline <=> L-Glutamate. ATP + 5-Oxoproline + 2 H2O <=> ADP + Orthophosphate + L-Glutamate (R00251, EC 3.5.2.9). Catalysed by 5-oxoprolinase (ATP-hydrolysing): JQS43_00320.
  Streptomycin 6-phosphate <=> Streptomycin. ATP + Streptomycin <=> ADP + Streptomycin 6-phosphate (R02225, EC 2.7.1.72). Catalysed by streptomycin 6-kinase: JQS43_13740.
  Propanoate <=> Propanoyl-CoA. ATP + Propanoate + CoA <=> ADP + Orthophosphate + Propanoyl-CoA (R00920, EC 6.2.1.13). Catalysed by acetate---CoA ligase (ADP-forming): JQS43_04705.
  Propanoate <=> Propanoyl-CoA. ATP + Propanoate + CoA <=> AMP + Diphosphate + Propanoyl-CoA (R00925, EC 6.2.1.1). Catalysed by acetyl-CoA synthetase: acs.
  Propanoate <=> Propanoyl phosphate. ATP + Propanoate <=> ADP + Propanoyl phosphate (R01353, EC 2.7.2.1). Catalysed by acetate kinase: JQS43_16380.
  D-Tagatose 6-phosphate <=> D-Tagatose 1,6-bisphosphate. D-Tagatose 6-phosphate + ATP <=> D-Tagatose 1,6-bisphosphate + ADP (R03236, EC 2.7.1.11). Catalysed by ATP-dependent phosphofructokinase / diphosphate-dependent phosphofructokinase: JQS43_08005.
  myo-Inositol 4-phosphate <=> myo-Inositol. myo-Inositol 4-phosphate + H2O <=> myo-Inositol + Orthophosphate (R01186, EC 3.1.3.25). Catalysed by myo-inositol-1(or 4)-monophosphatase: JQS43_16120, JQS43_17280.
  Glycerone <=> Glycerone phosphate. Phosphoenolpyruvate + Glycerone <=> Pyruvate + Glycerone phosphate (R01012, EC 2.7.1.121). Catalysed by phosphoenolpyruvate---glycerone phosphotransferase subunit DhaK: dhaK (JQS43_20730); phosphoenolpyruvate---glycerone phosphotransferase subunit DhaL: dhaL (JQS43_17435).
  4-Aminobutyraldehyde <=> 4-Aminobutanoate. 4-Aminobutyraldehyde + NADP+ + H2O <=> 4-Aminobutanoate + NADPH + H+ (R01986, EC 1.2.1.3). Catalysed by aldehyde dehydrogenase (NAD+): JQS43_03760, JQS43_06000, JQS43_15460.
  4-Aminobutyraldehyde <=> 4-Aminobutanoate. 4-Aminobutyraldehyde + NAD+ + H2O <=> 4-Aminobutanoate + NADH + H+ (R02549, EC 1.2.1.3). Catalysed by aldehyde dehydrogenase (NAD+): JQS43_03760, JQS43_06000, JQS43_15460.
  N-Methylputrescine <=> 1-Methylpyrrolinium. N-Methylputrescine + Oxygen + H+ <=> 1-Methylpyrrolinium + Hydrogen peroxide + Ammonia (R04027, EC 1.4.3.21). Catalysed by primary-amine oxidase: JQS43_06015.
  Putrescine <=> N-Acetylputrescine. Acetyl-CoA + Putrescine <=> CoA + N-Acetylputrescine (R01154, EC 2.3.1.57). Catalysed by diamine N-acetyltransferase: JQS43_16680.
  5-Hydroxy-N-formylkynurenine <=> 5-Hydroxykynurenine. 5-Hydroxy-N-formylkynurenine + H2O <=> 5-Hydroxykynurenine + Formate (R04911, EC 3.5.1.9). Catalysed by arylformamidase: JQS43_06065.
  L-Noradrenaline <=> 3,4-Dihydroxymandelaldehyde. L-Noradrenaline + H2O + Oxygen <=> 3,4-Dihydroxymandelaldehyde + Ammonia + Hydrogen peroxide (R02532, EC 1.4.3.4). Catalysed by monoamine oxidase: JQS43_15160, JQS43_21725.
  3,4-Dihydroxymandelaldehyde <=> L-Adrenaline. L-Adrenaline + H2O + Oxygen <=> 3,4-Dihydroxymandelaldehyde + Methylamine + Hydrogen peroxide (R02919, EC 1.4.3.4). Catalysed by monoamine oxidase: JQS43_15160, JQS43_21725.
  L-Metanephrine <=> 3-Methoxy-4-hydroxyphenylglycolaldehyde. L-Metanephrine + H2O + Oxygen <=> 3-Methoxy-4-hydroxyphenylglycolaldehyde + Hydrogen peroxide + Methylamine (R04894, EC 1.4.3.4). Catalysed by monoamine oxidase: JQS43_15160, JQS43_21725.
  3,4-Dihydroxymandelaldehyde <=> 3,4-Dihydroxyphenylethyleneglycol. 3,4-Dihydroxyphenylethyleneglycol + NAD+ <=> 3,4-Dihydroxymandelaldehyde + NADH + H+ (R04880, EC 1.1.1.1). Catalysed by S-(hydroxymethyl)glutathione dehydrogenase / alcohol dehydrogenase: JQS43_15455; alcohol dehydrogenase, propanol-preferring: JQS43_22775.
  L-Normetanephrine <=> 3-Methoxy-4-hydroxyphenylglycolaldehyde. L-Normetanephrine + H2O + Oxygen <=> 3-Methoxy-4-hydroxyphenylglycolaldehyde + Ammonia + Hydrogen peroxide (R04893, EC 1.4.3.4). Catalysed by monoamine oxidase: JQS43_15160, JQS43_21725.
  Creatinine <=> Creatine. Creatinine + H2O <=> Creatine (R01884, EC 3.5.2.10). Catalysed by creatinine amidohydrolase: JQS43_06060, JQS43_21975.
  N-Methylhydantoin <=> N-Carbamoylsarcosine. ATP + N-Methylhydantoin + 2 H2O <=> ADP + Orthophosphate + N-Carbamoylsarcosine (R03187, EC 3.5.2.14). Catalysed by N-methylhydantoinase B: JQS43_06545.
  L-Glutamate 5-semialdehyde <=> L-Glutamate. L-Glutamate 5-semialdehyde + NAD+ + H2O <=> L-Glutamate + NADH + H+ (R00245, EC 1.2.1.88). Catalysed by 1-pyrroline-5-carboxylate dehydrogenase: pruA.
  3'-Phosphoadenylyl sulfate <=> Adenylyl sulfate. 3'-Phosphoadenylyl sulfate + H2O <=> Adenylyl sulfate + Orthophosphate (R00508, EC 3.1.3.7). Catalysed by 3'(2'), 5'-bisphosphate nucleotidase: JQS43_03585; bifunctional oligoribonuclease and PAP phosphatase NrnA: JQS43_18015.
  Parapyruvate <=> Pyruvate. Parapyruvate <=> 2 Pyruvate (R00008, EC 4.1.3.17). Catalysed by 4-hydroxy-4-methyl-2-oxoglutarate aldolase: JQS43_03095.
  Arabinan <=> L-Arabinose. Arabinan + H2O <=> Arabinan + L-Arabinose (R01762, EC 3.2.1.55). Catalysed by alpha-L-arabinofuranosidase: JQS43_17425.
  Lactose <=> alpha-D-Glucose + D-Galactose. Lactose + H2O <=> alpha-D-Glucose + D-Galactose (R01678, EC 3.2.1.23). Catalysed by beta-galactosidase: JQS43_16895.
  Raffinose <=> Sucrose. Raffinose + H2O <=> D-Galactose + Sucrose (R01103, EC 3.2.1.22). Catalysed by alpha-galactosidase: JQS43_11700, JQS43_22365.
  Raffinose <=> Melibiose. Raffinose + H2O <=> Melibiose + D-Fructose (R02410, EC 3.2.1.26). Catalysed by beta-fructofuranosidase: JQS43_16010.
  Melibiose <=> D-Glucose. Melibiose + H2O <=> D-Galactose + D-Glucose (R01101, EC 3.2.1.22). Catalysed by alpha-galactosidase: JQS43_11700, JQS43_22365.
  Stachyose <=> D-Gal alpha 1->6D-Gal alpha 1->6D-Glucose. Stachyose + H2O <=> D-Gal alpha 1->6D-Gal alpha 1->6D-Glucose + D-Fructose (R03635, EC 3.2.1.26). Catalysed by beta-fructofuranosidase: JQS43_16010.
  D-Gal alpha 1->6D-Gal alpha 1->6D-Glucose <=> D-Galactose. D-Gal alpha 1->6D-Gal alpha 1->6D-Glucose + H2O <=> D-Galactose + Melibiose (R05549, EC 3.2.1.22). Catalysed by alpha-galactosidase: JQS43_11700, JQS43_22365.
  Raffinose <=> Stachyose. Stachyose + H2O <=> Raffinose + D-Galactose (R03634, EC 3.2.1.22). Catalysed by alpha-galactosidase: JQS43_11700, JQS43_22365.
  sn-Glycerol 3-phosphate <=> Glycerol. sn-Glycerol 3-phosphate + H2O <=> Glycerol + Orthophosphate (R00841, EC 3.1.3.21). Catalysed by glycerol-1-phosphatase: JQS43_12710.
  sn-Glycerol 3-phosphate <=> Glycerone phosphate. sn-Glycerol 3-phosphate + NAD+ <=> Glycerone phosphate + NADH + H+ (R00842, EC 1.1.1.94). Catalysed by glycerol-3-phosphate dehydrogenase (NAD(P)+): JQS43_18670.
  sn-Glycerol 3-phosphate <=> Glycerone phosphate. sn-Glycerol 3-phosphate + NADP+ <=> Glycerone phosphate + NADPH + H+ (R00844, EC 1.1.1.94). Catalysed by glycerol-3-phosphate dehydrogenase (NAD(P)+): JQS43_18670.
  sn-Glycerol 3-phosphate <=> Glycerol. ATP + Glycerol <=> ADP + sn-Glycerol 3-phosphate (R00847, EC 2.7.1.30). Catalysed by glycerol kinase: glpK (JQS43_05075), glpK (JQS43_09780), glpK (JQS43_09795), JQS43_14420, glpK (JQS43_20720).
  sn-Glycerol 3-phosphate <=> Glycerone phosphate. sn-Glycerol 3-phosphate + FAD <=> Glycerone phosphate + FADH2 (R00848, EC 1.1.5.3). Catalysed by glycerol-3-phosphate dehydrogenase: JQS43_01620, JQS43_09775, JQS43_20715.
  1,2-Diacyl-sn-glycerol <=> Phosphatidate. ATP + 1,2-Diacyl-sn-glycerol <=> ADP + Phosphatidate (R02240, EC 2.7.1.107). Catalysed by diacylglycerol kinase (ATP): JQS43_13300.
  N-Acetyl-D-glucosamine 6-phosphate <=> D-Glucosamine 6-phosphate. N-Acetyl-D-glucosamine 6-phosphate + H2O <=> D-Glucosamine 6-phosphate + Acetate (R02059, EC 3.5.1.25). Catalysed by N-acetylglucosamine-6-phosphate deacetylase: nagA (JQS43_23240).
  N-Acetyl-D-glucosamine 6-phosphate <=> N-Acetylmuramic acid 6-phosphate. (R)-Lactate + N-Acetyl-D-glucosamine 6-phosphate <=> N-Acetylmuramic acid 6-phosphate + H2O (R08555, EC 4.2.1.126). Catalysed by N-acetylmuramic acid 6-phosphate etherase: murQ (JQS43_09590).
  cis-4-Hydroxy-D-proline <=> 1-Pyrroline-4-hydroxy-2-carboxylate. cis-4-Hydroxy-D-proline + Oxygen <=> 1-Pyrroline-4-hydroxy-2-carboxylate + Hydrogen peroxide (R04221, EC 1.4.3.3). Catalysed by D-amino-acid oxidase: JQS43_10680.
  Lactosylceramide <=> Globotriaosylceramide. H2O + Globotriaosylceramide <=> D-Galactose + Lactosylceramide (R05961, EC 3.2.1.22). Catalysed by alpha-galactosidase: JQS43_11700, JQS43_22365.
  Pectate <=> 4-(4-Deoxy-alpha-D-gluc-4-enuronosyl)-D-galacturonate. Pectate <=> 4-(4-Deoxy-alpha-D-gluc-4-enuronosyl)-D-galacturonate + Pectate (R02361, EC 4.2.2.2). Catalysed by pectate lyase: JQS43_05385, JQS43_05390, JQS43_16595.
  CDP-diacylglycerol <=> Phosphatidylglycerophosphate. CDP-diacylglycerol + sn-Glycerol 3-phosphate <=> CMP + Phosphatidylglycerophosphate (R01801, EC 2.7.8.5). Catalysed by CDP-diacylglycerol---glycerol-3-phosphate 3-phosphatidyltransferase: pgsA (JQS43_17865).
  CDP-diacylglycerol + Phosphatidylglycerol <=> Cardiolipin. Phosphatidylglycerol + CDP-diacylglycerol <=> Cardiolipin + CMP (R02030, EC 2.7.8.41). Catalysed by cardiolipin synthase (CMP-forming): JQS43_12835.
  D-Glucose 6-phosphate <=> D-Glucose. ATP + D-Glucose <=> ADP + D-Glucose 6-phosphate (R00299, EC 2.7.1.2). Catalysed by glucokinase: JQS43_07955, JQS43_10370, JQS43_19295.
  D-Glucose 6-phosphate <=> D-Fructose 6-phosphate (R00771, EC 5.3.1.9). Catalysed by glucose-6-phosphate isomerase: JQS43_14730.
  D-Glucose 6-phosphate <=> 1D-myo-Inositol 3-phosphate (R07324, EC 5.5.1.4). Catalysed by myo-inositol-1-phosphate synthase: JQS43_25740.
  D-Ornithine <=> 5-Amino-2-oxopentanoic acid. D-Ornithine + H2O + Oxygen <=> 5-Amino-2-oxopentanoic acid + Ammonia + Hydrogen peroxide (R02457, EC 1.4.3.3). Catalysed by D-amino-acid oxidase: JQS43_10680.
  Lactosylceramide <=> Glucosylceramide. Lactosylceramide + H2O <=> Glucosylceramide + D-Galactose (R03355, EC 3.2.1.23). Catalysed by beta-galactosidase: JQS43_16895.
  Glutathione <=> Cys-Gly. Glutathione + H2O <=> Cys-Gly + L-Glutamate (R00494, EC 3.4.19.13). Catalysed by gamma-glutamyltranspeptidase / glutathione hydrolase: JQS43_06070, JQS43_24150.
